KBase model GCF_001514455.1: Pantothenate and CoA biosynthesis
Organism: Serratia fonticola
12 reactions and 11 genes.
The model file names no subsystems; reactions are grouped by the subsystem or pathway that their identifiers have in BiGG, VMH, KEGG or MetaCyc, so a group may be only a fragment of its pathway.

reaction | equation | compartment | EC | gene rule | PMID
rxn12510_c0: ATP:pantothenate 4'-phosphotransferase | ATP + PAN <=> ADP + H+ + 4-phosphopantothenate | cytosol | 2.7.1.33 | AV650_RS01165 | -
rxn09177_c0: (R)-4'-Phosphopantothenate:L-cysteine ligase | CTP + L-Cysteine + 4-phosphopantothenate => PPi + CMP + 2 H+ + (R)-4'-Phosphopantothenoyl-L-cysteine | cytosol | 6.3.2.5 | AV650_RS03480 | -
rxn02341_c0: N-[(R)-4'-Phosphopantothenoyl]-L-cysteine carboxy-lyase | H+ + (R)-4'-Phosphopantothenoyl-L-cysteine => CO2 + Phosphopantetheine | cytosol | 4.1.1.36 | AV650_RS03480 | -
rxn02175_c0: ATP:pantetheine-4'-phosphate adenylyltransferase | ATP + Phosphopantetheine <=> PPi + Dephospho-CoA | cytosol | 2.7.7.3 | AV650_RS03505 | -
rxn00100_c0: ATP:dephospho-CoA 3'-phosphotransferase | ATP + Dephospho-CoA => ADP + CoA + H+ | cytosol | 2.7.1.24 | AV650_RS07685 | -
rxn12512_c0: (R)-4'-Phosphopantothenate:L-cysteine ligase | ATP + L-Cysteine + 4-phosphopantothenate => PPi + AMP + 2 H+ + (R)-4'-Phosphopantothenoyl-L-cysteine | cytosol | 6.3.2.5, 6.3.2.51 | AV650_RS03480 | -
rxn01790_c0: (R)-Pantoate:NADP+ 2-oxidoreductase | NADP + Pantoate <=> NADPH + H+ + 2-Dehydropantoate | cytosol | 1.1.1.169 | AV650_RS04195 or AV650_RS09780 | -
rxn00912_c0: 5,10-Methylenetetrahydrofolate:3-methyl-2-oxobutanoate hydroxymethyltransferase | H2O + 3-Methyl-2-oxobutanoate + 5-10-Methylenetetrahydrofolate <=> Tetrahydrofolate + 2-Dehydropantoate | cytosol | 2.1.2.11 | AV650_RS25465 | -
rxn02186_c0: 2,3-Dihydroxy-3-methylbutanoate:NADP+ oxidoreductase (isomerizing) | NADPH + H+ + ALCTT <=> NADP + 2,3-Dihydroxy-isovalerate | cytosol | 1.1.1.86 | AV650_RS04195 | -
rxn00898_c0: 2,3-Dihydroxy-3-methylbutanoate hydro-lyase | 2,3-Dihydroxy-isovalerate => H2O + 3-Methyl-2-oxobutanoate | cytosol | 4.2.1.9 | AV650_RS04175 | -
rxn06022_c0: [Acyl-carrier-protein] 4'-pantetheine-phosphohydrolase | H2O + ACP => 2 H+ + Phosphopantetheine + apo-ACP | cytosol | 3.1.4.14 | AV650_RS09660 | -
rxn06023_c0: CoA:apo-[acyl-carrier-protein] pantetheinephosphotransferase | CoA + apo-ACP <=> Adenosine 3-5-bisphosphate + ACP | cytosol | 2.7.8.-, 2.7.8.7 | AV650_RS23720 and AV650_RS17075 | -